A KEGG organism pathway
Organism: Cronobacter malonaticus CMCC45402 (Prokaryotes > Bacteria > Enterobacteria > Cronobacter)
Genes are placed on KEGG's reference pathway by orthology. The organism may not use every step.

Reactions
- Formaldehyde => Formate. Formaldehyde + NAD+ + H2O <=> Formate + NADH + H+ (R00604, EC 1.2.1.46). Catalysed by glutathione-independent formaldehyde dehydrogenase: P262_05135.
- trans-3-Chloro-2-propene-1-ol => trans-3-Chloroallyl aldehyde. trans-3-Chloro-2-propene-1-ol + NAD+ <=> trans-3-Chloroallyl aldehyde + NADH + H+ (R05233, EC 1.1.1.1). Catalysed by S-(hydroxymethyl)glutathione dehydrogenase / alcohol dehydrogenase: P262_02712; acetaldehyde dehydrogenase / alcohol dehydrogenase: P262_02527; alcohol dehydrogenase, propanol-preferring: P262_02670; alcohol dehydrogenase: P262_00143.
- cis-3-Chloro-2-propene-1-ol => cis-3-Chloroallyl aldehyde. cis-3-Chloro-2-propene-1-ol + NAD+ <=> cis-3-Chloroallyl aldehyde + NADH + H+ (R05234, EC 1.1.1.1). Catalysed by S-(hydroxymethyl)glutathione dehydrogenase / alcohol dehydrogenase: P262_02712; acetaldehyde dehydrogenase / alcohol dehydrogenase: P262_02527; alcohol dehydrogenase, propanol-preferring: P262_02670; alcohol dehydrogenase: P262_00143.

This pathway is Chloroalkane and chloroalkene degradation - Cronobacter malonaticus CMCC45402.
KEGG pathway csi00625
Class: Metabolism > Xenobiotics biodegradation and metabolism
